One subsystem of AGORA2 Escherichia coli KTE80, a genome-scale metabolic model of Escherichia coli KTE80, version 2.01: 4 reactions and 7 genes.

- (R)-5-Diphosphomevalonate + ATP => ADP + Carbon dioxide + Isopentenyl diphosphate + hydrogenphosphate in the cytosol. Diphosphomevalonate Decarboxylase, Cytosol, encoded by WP_000137657.1. MetaNetX MNXR68753.
- Isopentenyl diphosphate <=> Dimethylallyl diphosphate in the cytosol. Isopentenyl-Diphosphate D-Isomerase (EC 5.3.3.2), encoded by WP_001192806.1 or A1UW_RS15915. Rhea 23287; KEGG R01123; MetaNetX MNXR100796.
- Farnesyl diphosphate <=> alpha-Farnesene + Diphosphate in the cytosol. (2E,6E)-farnesyl-diphosphate diphosphate-lyase(alpha-farnesene-forming), encoded by A1UW_RS18595 or WP_001297933.1.
- ATP + (R)-mevalonate => (R)-5-phosphonatomevalonate(3-) + ADP + proton in the cytosol. Mevalonate Kinase (ATP) Cytosol, encoded by A1UW_RS18495 or WP_001219315.1. MetaNetX MNXR3507.

Genes: WP_000137657.1, A1UW_RS18595, WP_001297933.1, WP_001192806.1, A1UW_RS15915, A1UW_RS18495, WP_001219315.1

Subsystem: Squalene and cholesterol synthesis